SRR9274835.asm1 (Gibbons-Lab/2021_microbiome_course_data): Inositol phosphate metabolism
Organism: an organism or community that the file does not name
3 reactions and 1 gene.
The model file names no subsystems; reactions are grouped by the subsystem or pathway that their identifiers have in BiGG, VMH, KEGG or MetaCyc, so a group may be only a fragment of its pathway.

reaction | equation | compartment | EC | gene rule | PMID
MI1PS: Myo Inositol 1 phosphate synthase | D-Glucose 6-phosphate → 1D-myo-Inositol 1-phosphate | cytosol | 5.5.1.4 | - | -
MI3PS: 1D-myo-inositol-3-phosphate lyase (isomerizing) | D-Glucose 6-phosphate ⇌ 1D-myo-Inositol 3-phosphate | cytosol | 5.5.1.4 | - | -
MI3PP: 1D-myo-Inositol 3-phosphate phosphohydrolase | H2O + 1D-myo-Inositol 3-phosphate → Myo-Inositol + Phosphate | cytosol | 3.1.3.25 | k141_381_244 | -